GTP Degradation and Molybdenum Cofactor Biosynthesis (SMP0467395)

Organism: Fusobacterium nucleatum subsp. animalis 7_1
Category: Metabolite Pathway / Metabolic
Propagated by homology from SMP0001902

Description
GTP, produced in the nucleotide de novo biosyntheis pathway, interacts with a water molecule through a GTP cyclohydrolase resulting in a formate, hydrogen ion and a 7,8-dihydroneopterin 3'-triphosphate. The latter compound interacts with a water molecule through a dihydroneopterin triphosphate pyrophosphohydrolase resulting in the release of a pyrophosphate, a hydrogen ion and a 7,8-dihydroneopterin 3'-phosphate. The latter compound interacts with water spontaneously resulting in the release of a phosphate and a 7,8 dihydroneopterin. The latter compound interacts with a dihydroneopterin aldolase resulting in the release of a glycolaldehyde and a 6-hydroxymethyl-7,8-dihydropterin. This compound then is then diphosphorylated by reacting with a ATP driven 6-hydroxymethyl-7,8-dihydropterin pyrophosphokinase resulting in the release of a hydrogen ion, an AMP and 6-hydroxymethyl-7,8-dihydropterin diphosphate. GTP interacts with a cyclic pyranopterin monophosphate synthase resulting in the release of a diphosphate and a cyclic pyranopterin phosphate. The latter compound interacts with a thiocarboxylated small subunit of molybdopterin synthase (a protein) and a water molecule through a molybdopterin synthase resulting in the release of 4 hydrogen ions, 2 small subunits of molybdopterin synthase and a molybdopterin. The molybdopterin interacts with an ATP and a hydrogen ion through a molybdopterin adenylyltransferase resulting in the release of a diphosphate and a molybdopterin adenine dinucleotide. The latter compound is then metabolized by a hydrogen ion and a molybdate through a molybdopterin molybdenumtransferase resulting in the release of an AMP, a water molecule and a molybdopterin cofactor. The molybdopterin cofactor can procede to the guanylyl molybdenum cofactor biosynthesis pathway or it can be metabolized into a cytidylyl molybdenum cofactor by interacting with a CTP and a hydrogen ion through a molybdenym cofactor cytidylyltransferase resulting in the release of a pyrophosphate and a cytidyllyl molybdenum cofactor